Ltho_smetana (saranicolesousa/S4WC): (aminomethyl)phosphonate degradation
Organism: an organism or community that the file does not name
3 reactions and 2 genes.
The model file names no subsystems; reactions are grouped by the subsystem or pathway that their identifiers have in BiGG, VMH, KEGG or MetaCyc, so a group may be only a fragment of its pathway.

1. diphosphate phosphohydrolase (3.6.1.1) (UF01821_C)
   H2O + diphosphate(3-) → H+ + 2 phosphate  (cytosol)
   Genes: XP_002555743.1 or XP_002552413.1

2. diphosphate phosphohydrolase (3.6.1.1) (UF01821_M)
   H2O + diphosphate(3-) → H+ + 2 phosphate  (mitochondrion)
   Genes: XP_002555743.1 or XP_002552413.1

3. diphosphate phosphohydrolase (3.6.1.1) (UF01821_R)
   H2O + diphosphate(3-) → H+ + 2 phosphate  (endoplasmic reticulum)
   Genes: XP_002555743.1 or XP_002552413.1

Genes: XP_002555743.1, XP_002552413.1